Pentose and glucuronate interconversions in Peptoniphilus lacrimalis (metagenomic species pangenome msp_1057c)
Subsystem of Gut microbiome atlas model msp_1057c, a genome-scale metabolic model of Peptoniphilus lacrimalis (metagenomic species pangenome msp_1057c). It holds 8 reactions.
The model file names no subsystems; reactions are grouped by the subsystem or pathway that their identifiers have in BiGG, VMH, KEGG or MetaCyc, so a group may be only a fragment of its pathway.

- H2O + 2 NAD + UDP-glucose → 2 NADH + 3 H+ + UDPglucuronate in the cytosol. UDPglucose:NAD+ oxidoreductase (EC 1.1.1.22), no gene assigned.
- ATP + D-Ribulose → ADP + D-Ribulose5-phosphate in the cytosol. ATP:D-ribulose 5-phosphotransferase (EC 2.7.1.16, 2.7.1.47), no gene assigned.
- ATP + D-Lyxulose → ADP + D-Xylulose5-phosphate in the cytosol. ATP:D-xylulose 5-phosphotransferase (EC 2.7.1.17), no gene assigned.
- ATP + L-Lyxulose ⇌ ADP + L-Xylulose 1-phosphate in the cytosol. ATP:L-rhamnulose 1-phosphotransferase (EC 2.7.1.5), no gene assigned.
- ATP + L-Ribulose → ADP + L-ribulose-5-phosphate in the cytosol. ATP:L-ribulose 5-phosphotransferase (EC 2.7.1.16), no gene assigned.
- NAD + D-Mannonate ⇌ NADH + H+ + D-Fructuronate in the cytosol. D-Mannonate:NAD+ 5-oxidoreductase (EC 1.1.1.57), no gene assigned.
- D-Mannonate → H2O + 2-keto-3-deoxygluconate in the cytosol. D-mannonate hydro-lyase (EC 4.2.1.8), no gene assigned.
- H2O + Glucuronide → Alcohol + Glucuronate in the cytosol. beta-D-Glucuronoside glucuronosohydrolase (EC 3.2.1.31), no gene assigned.